Pathway: Nucleotide excision repair - Brucella anthropi ATCC 49188
KEGG pathway oan03420
Organism: Brucella anthropi ATCC 49188 (Prokaryotes > Bacteria > Alphaproteobacteria > Brucella)
Derived from the reference map by orthology, which does not show that the pathway is active here.
Class: Genetic Information Processing > Replication and repair

Nucleotide excision repair (NER) is a mechanism to recognize and repair bulky DNA damage caused by compounds, environmental carcinogens, and exposure to UV-light. In humans hereditary defects in the NER pathway are linked to at least three diseases: xeroderma pigmentosum (XP), Cockayne syndrome (CS), and trichothiodystrophy (TTD). The repair of damaged DNA involves at least 30 polypeptides within two different sub-pathways of NER known as transcription-coupled repair (TCR-NER) and global genome repair (GGR-NER). TCR refers to the expedited repair of lesions located in the actively transcribed strand of genes by RNA polymerase II (RNAP II). In GGR-NER the first step of damage recognition involves XPC-hHR23B complex together with XPE complex (in prokaryotes, uvrAB complex). The following steps of GGR-NER and TCR-NER are similar.

Genes
Oant_3640: transcription-repair coupling factor [K03723; EC 5.6.2.4]
Oant_2200: excinuclease ABC, A subunit [K03701]
Oant_1653: excinuclease ABC, B subunit [K03702]
Oant_2589: excinuclease ABC, C subunit [K03703]
Oant_1764: UvrD/REP helicase [K03657; EC 5.6.2.4]
Oant_0137: DNA polymerase I [K02335; EC 2.7.7.7]
Oant_1754: DNA ligase, NAD-dependent [K01972; EC 6.5.1.2]
